A KEGG organism pathway
Organism: Dechloromonas denitrificans (Prokaryotes > Bacteria > Betaproteobacteria > Dechloromonas) (part 2 of 3)
Derived from the reference map by orthology, which does not show that the pathway is active here.

Reaction sequence 16
(7) 6,7-Dimethyl-8-(D-ribityl)lumazine <=> Riboflavin. 2 6,7-Dimethyl-8-(D-ribityl)lumazine <=> Riboflavin + 5-Amino-6-(1-D-ribitylamino)uracil (R00066, EC 2.5.1.9). Catalysed by riboflavin synthase: KI615_21215.
(8) Riboflavin <=> FMN. ATP + Riboflavin <=> ADP + FMN (R00549, EC 2.7.1.26). Catalysed by riboflavin kinase / FMN adenylyltransferase: KI615_15500.
(9) FMN <=> FAD. ATP + FMN <=> Diphosphate + FAD (R00161, EC 2.7.7.2). Catalysed by riboflavin kinase / FMN adenylyltransferase: KI615_15500.

Reaction sequence 17 (genes listed for only part of it)
(1) D-Glyceraldehyde 3-phosphate + Pyruvate <=> 1-Deoxy-D-xylulose 5-phosphate. Pyruvate + D-Glyceraldehyde 3-phosphate <=> 1-Deoxy-D-xylulose 5-phosphate + CO2 (R05636, EC 2.2.1.7). Catalysed by 1-deoxy-D-xylulose-5-phosphate synthase: dxs (KI615_15565).
(2) 1-Deoxy-D-xylulose 5-phosphate <=> 2-C-Methyl-D-erythritol 4-phosphate. 2-C-Methyl-D-erythritol 4-phosphate + NADP+ <=> 1-Deoxy-D-xylulose 5-phosphate + NADPH + H+ (R05688, EC 1.1.1.267). Catalysed by 1-deoxy-D-xylulose-5-phosphate reductoisomerase: ispC (KI615_14425).
(3) 2-C-Methyl-D-erythritol 4-phosphate <=> 4-(Cytidine 5'-diphospho)-2-C-methyl-D-erythritol. 2-C-Methyl-D-erythritol 4-phosphate + CTP <=> 4-(Cytidine 5'-diphospho)-2-C-methyl-D-erythritol + Diphosphate (R05633, EC 2.7.7.60). Catalysed by 2-C-methyl-D-erythritol 4-phosphate cytidylyltransferase: ispD (KI615_12055).
(4) 4-(Cytidine 5'-diphospho)-2-C-methyl-D-erythritol <=> 2-Phospho-4-(cytidine 5'-diphospho)-2-C-methyl-D-erythritol. 4-(Cytidine 5'-diphospho)-2-C-methyl-D-erythritol + ATP <=> 2-Phospho-4-(cytidine 5'-diphospho)-2-C-methyl-D-erythritol + ADP (R05634, EC 2.7.1.148). Catalysed by 4-diphosphocytidyl-2-C-methyl-D-erythritol kinase: ispE (KI615_02925).
(5) 2-Phospho-4-(cytidine 5'-diphospho)-2-C-methyl-D-erythritol <=> 2-C-Methyl-D-erythritol 2,4-cyclodiphosphate. 2-Phospho-4-(cytidine 5'-diphospho)-2-C-methyl-D-erythritol <=> 2-C-Methyl-D-erythritol 2,4-cyclodiphosphate + CMP (R05637, EC 4.6.1.12). Catalysed by 2-C-methyl-D-erythritol 2,4-cyclodiphosphate synthase: ispF (KI615_12050).
(6) 2-C-Methyl-D-erythritol 2,4-cyclodiphosphate <=> 1-Hydroxy-2-methyl-2-butenyl 4-diphosphate. 2-C-Methyl-D-erythritol 2,4-cyclodiphosphate + 2 Reduced ferredoxin <=> 1-Hydroxy-2-methyl-2-butenyl 4-diphosphate + H2O + 2 Oxidized ferredoxin (R08689, EC 1.17.7.1). Catalysed by (E)-4-hydroxy-3-methylbut-2-enyl-diphosphate synthase: ispG (KI615_14060). Alternatively: 1-Hydroxy-2-methyl-2-butenyl 4-diphosphate + H2O + Oxidized flavodoxin <=> 2-C-Methyl-D-erythritol 2,4-cyclodiphosphate + Reduced flavodoxin (R10859, EC 1.17.7.3). Catalysed by (E)-4-hydroxy-3-methylbut-2-enyl-diphosphate synthase: ispG.
(7) 1-Hydroxy-2-methyl-2-butenyl 4-diphosphate <=> Isopentenyl diphosphate. 1-Hydroxy-2-methyl-2-butenyl 4-diphosphate + 2 Reduced ferredoxin + 2 H+ <=> Isopentenyl diphosphate + 2 Oxidized ferredoxin + H2O (R05884, EC 1.17.7.4). Catalysed by 4-hydroxy-3-methylbut-2-en-1-yl diphosphate reductase: ispH (KI615_15480).
(8) Isopentenyl diphosphate <=> Dimethylallyl diphosphate. Reaction R01123. No gene is listed for this step.

Reaction sequence 18 (genes listed for only part of it)
(1) L-Aspartate <=> 4-Phospho-L-aspartate. Reaction R00480 (KI615_09215), as in step 1 of reaction sequence 10.
(2) 4-Phospho-L-aspartate <=> L-Aspartate 4-semialdehyde. Reaction R02291 (asd), as in step 2 of reaction sequence 10.
(3) L-Aspartate 4-semialdehyde <=> (2S,4S)-4-Hydroxy-2,3,4,5-tetrahydrodipicolinate. L-Aspartate 4-semialdehyde + Pyruvate <=> (2S,4S)-4-Hydroxy-2,3,4,5-tetrahydrodipicolinate + H2O (R10147, EC 4.3.3.7). Catalysed by 4-hydroxy-tetrahydrodipicolinate synthase: dapA (KI615_17695).
(4) (2S,4S)-4-Hydroxy-2,3,4,5-tetrahydrodipicolinate <=> 2,3,4,5-Tetrahydrodipicolinate. 2,3,4,5-Tetrahydrodipicolinate + NAD+ + H2O <=> (2S,4S)-4-Hydroxy-2,3,4,5-tetrahydrodipicolinate + NADH + H+ (R04198, EC 1.17.1.8). Catalysed by 4-hydroxy-tetrahydrodipicolinate reductase: dapB (KI615_17250). Alternatively: 2,3,4,5-Tetrahydrodipicolinate + NADP+ + H2O <=> (2S,4S)-4-Hydroxy-2,3,4,5-tetrahydrodipicolinate + NADPH + H+ (R04199, EC 1.17.1.8). Catalysed by 4-hydroxy-tetrahydrodipicolinate reductase: dapB.
(5) 2,3,4,5-Tetrahydrodipicolinate <=> LL-2,6-Diaminoheptanedioate. Reaction R07613. No gene is listed for this step.
(6) LL-2,6-Diaminoheptanedioate <=> meso-2,6-Diaminoheptanedioate (R02735, EC 5.1.1.7). Catalysed by diaminopimelate epimerase: dapF (KI615_01155).
(7) meso-2,6-Diaminoheptanedioate <=> L-Lysine. meso-2,6-Diaminoheptanedioate <=> L-Lysine + CO2 (R00451, EC 4.1.1.20). Catalysed by diaminopimelate decarboxylase: lysA (KI615_01230), KI615_12700.

Reaction sequence 19 (genes listed for only part of it)
(1) Ammonia <=> L-Glutamine. ATP + L-Glutamate + Ammonia <=> ADP + Orthophosphate + L-Glutamine (R00253, EC 6.3.1.2). Catalysed by glutamine synthetase: glnA (KI615_02510).
(2) L-Glutamine <=> Carbamoyl phosphate. 2 ATP + L-Glutamine + HCO3- + H2O <=> 2 ADP + Orthophosphate + L-Glutamate + Carbamoyl phosphate (R00575, EC 6.3.5.5). Catalysed by carbamoyl-phosphate synthase large subunit: carB (KI615_17235); carbamoyl-phosphate synthase small subunit: carA (KI615_17240).
(3) Carbamoyl phosphate <=> L-Citrulline. Carbamoyl phosphate + L-Ornithine <=> Orthophosphate + L-Citrulline (R01398, EC 2.1.3.3). Catalysed by ornithine carbamoyltransferase: argF (KI615_15415).
(4) L-Citrulline <=> N-(L-Arginino)succinate. ATP + L-Citrulline + L-Aspartate <=> AMP + Diphosphate + N-(L-Arginino)succinate (R01954, EC 6.3.4.5). Catalysed by argininosuccinate synthase: KI615_15410.
(5) N-(L-Arginino)succinate <=> L-Arginine. N-(L-Arginino)succinate <=> Fumarate + L-Arginine (R01086, EC 4.3.2.1). Catalysed by argininosuccinate lyase: argH (KI615_19445).
(6) L-Arginine <=> CO2 + Ammonia. Reaction R13308. No gene is listed for this step.

Reaction sequence 20 (genes listed for only part of it)
(1) D-Glucose 1-phosphate <=> ADP-glucose. ATP + D-Glucose 1-phosphate <=> Diphosphate + ADP-glucose (R00948, EC 2.7.7.27). Catalysed by glucose-1-phosphate adenylyltransferase: glgC (KI615_18260).
(2) ADP-glucose <=> Amylose. ADP-glucose + Amylose <=> ADP + Amylose (R02421, EC 2.4.1.21). Catalysed by starch synthase: glgA (KI615_18285).
(3) Amylose <=> Starch (R02110, EC 2.4.1.18). Catalysed by 1,4-alpha-glucan branching enzyme: glgB (KI615_18255).
(4) Starch <=> Maltodextrin. Reaction R11261. No gene is listed for this step.
(5) Maltodextrin <=> 1-alpha-D-[(1->4)-alpha-D-Glucosyl](n-1)-alpha-D-glucopyranoside. Reaction R01824. No gene is listed for this step.
(6) 1-alpha-D-[(1->4)-alpha-D-Glucosyl](n-1)-alpha-D-glucopyranoside <=> alpha,alpha-Trehalose. Reaction R11256. No gene is listed for this step.

Reaction sequence 21 (genes listed for only part of it)
(1) Dimethylallyl diphosphate + Isopentenyl diphosphate <=> Geranyl diphosphate. Dimethylallyl diphosphate + Isopentenyl diphosphate <=> Diphosphate + Geranyl diphosphate (R01658, EC 2.5.1.1). Catalysed by farnesyl diphosphate synthase: KI615_15560.
(2) Geranyl diphosphate + Isopentenyl diphosphate <=> trans,trans-Farnesyl diphosphate. Geranyl diphosphate + Isopentenyl diphosphate <=> Diphosphate + trans,trans-Farnesyl diphosphate (R02003, EC 2.5.1.10). Catalysed by farnesyl diphosphate synthase: KI615_15560.
(3) trans,trans-Farnesyl diphosphate + Isopentenyl diphosphate <=> Geranylgeranyl diphosphate. Reaction R02061. No gene is listed for this step.

Further reactions
3-Oxo-OPC8-CoA <=> OPC6-CoA. OPC6-CoA + Acetyl-CoA <=> CoA + 3-Oxo-OPC8-CoA (R07891, EC 2.3.1.16). Catalysed by acetyl-CoA acyltransferase: KI615_09285, KI615_13855.
3-Oxo-OPC6-CoA <=> OPC4-CoA. OPC4-CoA + Acetyl-CoA <=> CoA + 3-Oxo-OPC6-CoA (R07895, EC 2.3.1.16). Catalysed by acetyl-CoA acyltransferase: KI615_09285, KI615_13855.
3-Oxo-OPC4-CoA <=> (+)-7-Isojasmonic acid CoA. (+)-7-Isojasmonic acid CoA + Acetyl-CoA <=> CoA + 3-Oxo-OPC4-CoA (R07899, EC 2.3.1.16). Catalysed by acetyl-CoA acyltransferase: KI615_09285, KI615_13855.
Geranylgeranyl diphosphate <=> Prephytoene diphosphate. 2 Geranylgeranyl diphosphate <=> Diphosphate + Prephytoene diphosphate (R02065, EC 2.5.1.32). Catalysed by 15-cis-phytoene synthase: hpnD (KI615_09065).
Prephytoene diphosphate <=> 15-cis-Phytoene. Prephytoene diphosphate <=> Diphosphate + 15-cis-Phytoene (R04218, EC 2.5.1.32). Catalysed by 15-cis-phytoene synthase: hpnD.
Acetyl-CoA <=> Acetoacetyl-CoA. 2 Acetyl-CoA <=> CoA + Acetoacetyl-CoA (R00238, EC 2.3.1.16, 2.3.1.9). Catalysed by acetyl-CoA C-acetyltransferase: KI615_00475, KI615_09260, KI615_15365; acetyl-CoA acyltransferase: KI615_09285, KI615_13855.
trans-Anhydromevalonate 5-phosphate <=> Isopentenyl phosphate. trans-Anhydromevalonate 5-phosphate <=> Isopentenyl phosphate + CO2 (R12895, EC 4.1.1.126). Catalysed by flavin prenyltransferase: KI615_00385.
Isochorismate <=> 2-Succinyl-5-enolpyruvyl-6-hydroxy-3-cyclohexene-1-carboxylate. Isochorismate + 2-Oxoglutarate <=> 2-Succinyl-5-enolpyruvyl-6-hydroxy-3-cyclohexene-1-carboxylate + CO2 (R08165, EC 2.2.1.9). Catalysed by 2-succinyl-5-enolpyruvyl-6-hydroxy-3-cyclohexene-1-carboxylate synthase: menD (KI615_12285).
2-Succinylbenzoyl-CoA <=> 1,4-Dihydroxy-2-naphthoyl-CoA. 2-Succinylbenzoyl-CoA <=> 1,4-Dihydroxy-2-naphthoyl-CoA + H2O (R07263, EC 4.1.3.36). Catalysed by naphthoate synthase: menB (KI615_09650).
D-Ribulose 1,5-bisphosphate <=> 2-Phosphoglycolate + 3-Phospho-D-glycerate. D-Ribulose 1,5-bisphosphate + Oxygen <=> 3-Phospho-D-glycerate + 2-Phosphoglycolate (R03140, EC 4.1.1.39). Catalysed by ribulose-bisphosphate carboxylase large chain: KI615_19260.
2-Phosphoglycolate <=> Glycolate. 2-Phosphoglycolate + H2O <=> Glycolate + Orthophosphate (R01334, EC 3.1.3.18). Catalysed by phosphoglycolate phosphatase: KI615_03830, KI615_11845.
Glycolate + Oxygen <=> Glyoxylate + Hydrogen peroxide (R00475, EC 1.1.3.15). Catalysed by glycolate dehydrogenase FAD-linked subunit: KI615_06090; glycolate dehydrogenase FAD-binding subunit: glcE (KI615_06095); glycolate dehydrogenase iron-sulfur subunit: glcF (KI615_06100).
Hydrogen peroxide <=> Oxygen. 2 Hydrogen peroxide <=> Oxygen + 2 H2O (R00009, EC 1.11.1.6). Catalysed by catalase: KI615_18555.
Glycine <=> L-Serine. 5,10-Methylenetetrahydrofolate + Glycine + H2O <=> Tetrahydrofolate + L-Serine (R00945, EC 2.1.2.1). Catalysed by glycine hydroxymethyltransferase: KI615_05285, KI615_18185.
Hydroxypyruvate <=> D-Glycerate. D-Glycerate + NAD+ <=> Hydroxypyruvate + NADH + H+ (R01388, EC 1.1.1.29). Catalysed by glycerate dehydrogenase: KI615_05760.
Glycine <=> Ammonia. Glycine + Tetrahydrofolate + NAD+ <=> 5,10-Methylenetetrahydrofolate + Ammonia + CO2 + NADH + H+ (R01221, EC 1.4.1.27). Catalysed by glycine cleavage system P protein (glycine dehydrogenase): gcvP (KI615_10230); dihydrolipoyl dehydrogenase: lpdA (KI615_07010), lpdA (KI615_19675); glycine cleavage system T protein (aminomethyltransferase): gcvT (KI615_10240); glycine cleavage system H protein: gcvH (KI615_10235), KI615_20225.
1,4-Dihydroxy-2-naphthoate + all-trans-Polyprenyl diphosphate <=> Demethylmenaquinol. all-trans-Polyprenyl diphosphate + 1,4-Dihydroxy-2-naphthoate <=> Demethylmenaquinol + Diphosphate + CO2 (R10757, EC 2.5.1.74). Catalysed by 1,4-dihydroxy-2-naphthoate polyprenyltransferase: KI615_19365.
Demethylmenaquinol <=> Menaquinol. Demethylmenaquinol + S-Adenosyl-L-methionine <=> Menaquinol + S-Adenosyl-L-homocysteine (R09736, EC 2.1.1.163). Catalysed by demethylmenaquinone methyltransferase / 2-methoxy-6-polyprenyl-1,4-benzoquinol methylase: ubiE.
D-Fructose 6-phosphate <=> D-Mannose 6-phosphate. D-Mannose 6-phosphate <=> D-Fructose 6-phosphate (R00772, EC 5.3.1.8). Catalysed by mannose-1-phosphate guanylyltransferase / mannose-6-phosphate isomerase: KI615_12465.
D-Mannose 6-phosphate <=> D-Mannose 1-phosphate (R01818, EC 5.4.2.8). Catalysed by phosphomannomutase / phosphoglucomutase: KI615_06160.
D-Mannose 1-phosphate <=> GDP-mannose. GTP + D-Mannose 1-phosphate <=> Diphosphate + GDP-mannose (R00885, EC 2.7.7.13). Catalysed by mannose-1-phosphate guanylyltransferase / mannose-6-phosphate isomerase: KI615_12465.
Anthraniloyl-CoA <=> 2-Methylquinolin-4-ol. Anthraniloyl-CoA + 2 Malonyl-CoA <=> 2-Methylquinolin-4-ol + 3 CO2 + 3 CoA (R12049, EC 2.3.1.-). Catalysed by acyl carrier protein: KI615_11160, acpP (KI615_11790), KI615_12375, KI615_21540, KI615_21550.
Indoleglycerol phosphate <=> Indole. Indoleglycerol phosphate <=> Indole + D-Glyceraldehyde 3-phosphate (R02340, EC 4.2.1.20). Catalysed by tryptophan synthase alpha chain: trpA; tryptophan synthase beta chain: trpB; tryptophan synthase beta chain: KI615_03015.
L-Methionine <=> S-Adenosyl-L-methionine. Orthophosphate + Diphosphate + S-Adenosyl-L-methionine <=> ATP + L-Methionine + H2O (R00177, EC 2.5.1.6). Catalysed by S-adenosylmethionine synthetase: metK (KI615_01135).
Prephenate <=> L-Arogenate. Oxaloacetate + L-Arogenate <=> L-Aspartate + Prephenate (R01731, EC 2.6.1.57). Catalysed by aromatic-amino-acid transaminase: KI615_11870.
Siroheme <=> 12,18-Didecarboxysiroheme. Siroheme <=> 12,18-Didecarboxysiroheme + 2 CO2 (R12000, EC 4.1.1.111). Catalysed by siroheme decarboxylase: KI615_06415, KI615_06420, KI615_06425.
L-Arogenate <=> L-Phenylalanine. L-Arogenate <=> L-Phenylalanine + H2O + CO2 (R00691, EC 4.2.1.51). Catalysed by chorismate mutase / prephenate dehydratase: pheA.
L-Glutamate + L-Cysteine => gamma-L-Glutamyl-L-cysteine. ATP + L-Glutamate + L-Cysteine <=> ADP + Orthophosphate + gamma-L-Glutamyl-L-cysteine (R00894, EC 6.3.2.2). Catalysed by glutamate---cysteine ligase: gshA (KI615_00095).
trans,trans-Farnesyl diphosphate <=> di-trans,poly-cis-Undecaprenyl diphosphate. trans,trans-Farnesyl diphosphate + 8 Isopentenyl diphosphate <=> di-trans,poly-cis-Undecaprenyl diphosphate + 8 Diphosphate (R06447, EC 2.5.1.31). Catalysed by undecaprenyl diphosphate synthase: uppS (KI615_14435).
trans,trans-Farnesyl diphosphate <=> all-trans-Octaprenyl diphosphate. trans,trans-Farnesyl diphosphate + 5 Isopentenyl diphosphate <=> all-trans-Octaprenyl diphosphate + 5 Diphosphate (R09248, EC 2.5.1.90). Catalysed by octaprenyl-diphosphate synthase: ispB (KI615_18915), KI615_20125.
S-Farnesyl protein <=> Protein C-terminal S-farnesyl-L-cysteine. S-Farnesyl protein + H2O <=> Protein C-terminal S-farnesyl-L-cysteine + Peptide (R09845, EC 3.4.24.84). Catalysed by STE24 endopeptidase: KI615_14150.
Acyl-carrier protein + Malonyl-CoA <=> Malonyl-[acyl-carrier protein]. Malonyl-CoA + Acyl-carrier protein <=> CoA + Malonyl-[acyl-carrier protein] (R01626, EC 2.3.1.39). Catalysed by [acyl-carrier-protein] S-malonyltransferase: fabD (KI615_11800).
Acetyl-CoA <=> Malonyl-CoA. ATP + Acetyl-CoA + HCO3- <=> ADP + Orthophosphate + Malonyl-CoA (R00742, EC 6.4.1.2). Catalysed by acetyl-CoA carboxylase, biotin carboxylase subunit: accC (KI615_20565); acetyl-CoA carboxylase carboxyl transferase subunit alpha: KI615_17705; acetyl-CoA carboxylase carboxyl transferase subunit beta: accD (KI615_17430); acetyl-CoA carboxylase biotin carboxyl carrier protein: KI615_20570.
Acetate <=> Acetyl-CoA. ATP + Acetate + CoA <=> AMP + Diphosphate + Acetyl-CoA (R00235, EC 6.2.1.1). Catalysed by acetyl-CoA synthetase: acs (KI615_02105), acsA (KI615_03285), acs (KI615_09685).
Propanoyl-CoA + Acetyl-CoA <=> 2-Methylacetoacetyl-CoA. Propanoyl-CoA + Acetyl-CoA <=> CoA + 2-Methylacetoacetyl-CoA (R00927, EC 2.3.1.16). Catalysed by acetyl-CoA acyltransferase: KI615_09285, KI615_13855.
Acetaldehyde <=> Acetate. Acetaldehyde + NADP+ + H2O <=> Acetate + NADPH + H+ (R00711, EC 1.2.1.-). Catalysed by aldehyde dehydrogenase: KI615_16260.
Malonyl-CoA <=> Dodecanoyl-[acyl-carrier protein]. Malonyl-CoA + Acetyl-CoA <=> Dodecanoyl-[acyl-carrier protein] (R11671). Catalysed by 3-oxoacyl-[acyl-carrier protein] reductase: fabG (KI615_11795), KI615_15095, fabG (KI615_21620); enoyl-[acyl-carrier protein] reductase I: fabI (KI615_11205), fabI (KI615_16490); [acyl-carrier-protein] S-malonyltransferase: fabD.
Pyruvate <=> Phosphoenolpyruvate. ATP + Pyruvate + H2O <=> AMP + Phosphoenolpyruvate + Orthophosphate (R00199, EC 2.7.9.2). Catalysed by pyruvate, water dikinase: ppsA (KI615_14335).
Pyruvate <=> Phosphoenolpyruvate. ATP + Pyruvate <=> ADP + Phosphoenolpyruvate (R00200, EC 2.7.1.40). Catalysed by pyruvate kinase: pyk (KI615_19185).
Pyruvate <=> Acetyl-CoA. Pyruvate + CoA + NAD+ <=> Acetyl-CoA + CO2 + NADH + H+ (R00209, EC 1.2.1.104). Catalysed by pyruvate dehydrogenase E1 component: aceE (KI615_19685); dihydrolipoyl dehydrogenase: lpdA; pyruvate dehydrogenase E2 component (dihydrolipoyllysine-residue acetyltransferase): aceF (KI615_19680).
Pyruvate <=> Acetyl-CoA. 2 Reduced ferredoxin + Acetyl-CoA + CO2 + 2 H+ <=> 2 Oxidized ferredoxin + Pyruvate + CoA (R01196, EC 1.2.7.1). Catalysed by pyruvate-ferredoxin/flavodoxin oxidoreductase: nifJ (KI615_07110).
Oxaloacetate <=> Phosphoenolpyruvate. GTP + Oxaloacetate <=> GDP + Phosphoenolpyruvate + CO2 (R00431, EC 4.1.1.32). Catalysed by phosphoenolpyruvate carboxykinase (GTP): KI615_05725.
Oxaloacetate <=> Phosphoenolpyruvate. ITP + Oxaloacetate <=> IDP + Phosphoenolpyruvate + CO2 (R00726, EC 4.1.1.32). Catalysed by phosphoenolpyruvate carboxykinase (GTP): KI615_05725.
4-Coumarate <=> 4-Hydroxystyrene. 4-Coumarate <=> 4-Hydroxystyrene + CO2 (R02952, EC 4.1.1.102). Catalysed by flavin prenyltransferase: KI615_00385.
(S)-4-Hydroxymandelate <=> 4-Hydroxyphenylglyoxylate. (S)-4-Hydroxymandelate + Oxygen <=> 4-Hydroxyphenylglyoxylate + Hydrogen peroxide (R06633, EC 1.1.3.46). Catalysed by 4-hydroxymandelate oxidase: KI615_16175.
L-Tyrosine <=> 3-(4-Hydroxyphenyl)pyruvate. L-Tyrosine + 2-Oxoglutarate <=> 3-(4-Hydroxyphenyl)pyruvate + L-Glutamate (R00734, EC 2.6.1.57, 2.6.1.9). Catalysed by histidinol-phosphate aminotransferase: KI615_04485, KI615_14955; aromatic-amino-acid transaminase: KI615_11870.
Dimethylallyl diphosphate <=> tRNA containing 6-isopentenyladenosine. Dimethylallyl diphosphate + tRNA adenine <=> Diphosphate + tRNA containing 6-isopentenyladenosine (R01122, EC 2.5.1.75). Catalysed by tRNA dimethylallyltransferase: miaA (KI615_06795).
Dimethylallyl diphosphate <=> 1-Hydroxy-2-methyl-2-butenyl 4-diphosphate. Dimethylallyl diphosphate + 2 Oxidized ferredoxin + H2O <=> 1-Hydroxy-2-methyl-2-butenyl 4-diphosphate + 2 Reduced ferredoxin + 2 H+ (R08210, EC 1.17.7.4). Catalysed by 4-hydroxy-3-methylbut-2-en-1-yl diphosphate reductase: ispH.
Menaquinone <=> Menaquinol. Menaquinone + H+ + NADH <=> Menaquinol + NAD+ (R02964, EC 1.6.5.2). Catalysed by NAD(P)H dehydrogenase (quinone): wrbA (KI615_15605), KI615_18410; NAD(P)H dehydrogenase (quinone): KI615_10500.
Phylloquinol <=> Phylloquinone. Phylloquinone + NADH + H+ <=> Phylloquinol + NAD+ (R03816, EC 1.6.5.2). Catalysed by NAD(P)H dehydrogenase (quinone): wrbA, KI615_18410; NAD(P)H dehydrogenase (quinone): KI615_10500.
L-Valine <=> 3-Methyl-2-oxobutanoic acid. L-Valine + Pyruvate <=> 3-Methyl-2-oxobutanoic acid + L-Alanine (R01215, EC 2.6.1.66). Catalysed by alanine-synthesizing transaminase: KI615_12455.
2-Oxoglutarate <=> Succinyl-CoA. 2-Oxoglutarate + CoA + NAD+ <=> Succinyl-CoA + CO2 + NADH + H+ (R08549, EC 1.2.1.105). Catalysed by 2-oxoglutarate dehydrogenase E1 component: KI615_07000; dihydrolipoyl dehydrogenase: lpdA; 2-oxoglutarate dehydrogenase E2 component (dihydrolipoamide succinyltransferase): odhB (KI615_07005).
L-Glutamate <=> 2-Oxoglutarate. 2 L-Glutamate + NADP+ <=> L-Glutamine + 2-Oxoglutarate + NADPH + H+ (R00114, EC 1.4.1.13). Catalysed by glutamate synthase (NADPH) large chain: gltB (KI615_01285); glutamate synthase (NADPH) small chain: KI615_01290.
L-Glutamate <=> L-Glutamyl 5-phosphate. ATP + L-Glutamate <=> ADP + L-Glutamyl 5-phosphate (R00239, EC 2.7.2.11). Catalysed by glutamate 5-kinase: KI615_03980.
L-Glutamate <=> N-Acetyl-L-glutamate. Acetyl-CoA + L-Glutamate <=> CoA + N-Acetyl-L-glutamate (R00259, EC 2.3.1.1). Catalysed by glutamate N-acetyltransferase / amino-acid N-acetyltransferase: argJ (KI615_03805); amino-acid N-acetyltransferase: argA (KI615_19125).
N-Acetyl-L-glutamate <=> N-Acetyl-L-glutamate 5-phosphate. ATP + N-Acetyl-L-glutamate <=> ADP + N-Acetyl-L-glutamate 5-phosphate (R02649, EC 2.7.2.8). Catalysed by acetylglutamate kinase: argB (KI615_18060).
Uroporphyrinogen I <=> Coproporphyrinogen I. Uroporphyrinogen I <=> Coproporphyrinogen I + 4 CO2 (R04972, EC 4.1.1.37). Catalysed by uroporphyrinogen decarboxylase: hemE.
Heme <=> Heme O. Heme + H2O + trans,trans-Farnesyl diphosphate <=> Heme O + Diphosphate (R07411, EC 2.5.1.141). Catalysed by heme o synthase: KI615_03355.
Heme O <=> Heme A. Heme O + H2O + 2 Acceptor <=> Heme A + 2 Reduced acceptor (R07412, EC 1.17.99.9). Catalysed by heme a synthase: KI615_03350.
Heme <=> Biliverdin-IX-delta. Heme + 3 Reduced acceptor + 3 Oxygen <=> Biliverdin-IX-delta + CO + Fe2+ + 3 Acceptor + 3 H2O (R11816, EC 1.14.99.58). Catalysed by heme oxygenase (biliverdin-IX-beta and delta-forming): KI615_11925.
3-Phospho-D-glycerate <=> 3-Phospho-D-glyceroyl phosphate. ATP + 3-Phospho-D-glycerate <=> ADP + 3-Phospho-D-glyceroyl phosphate (R01512, EC 2.7.2.3). Catalysed by phosphoglycerate kinase: KI615_19180.
L-Serine <=> Pyruvate. L-Serine <=> Pyruvate + Ammonia (R00220, EC 4.3.1.19). Catalysed by threonine dehydratase: ilvA (KI615_21350).
L-Serine <=> O-Phospho-L-serine. O-Phospho-L-serine + H2O <=> L-Serine + Orthophosphate (R00582, EC 3.1.3.3). Catalysed by phosphoserine phosphatase: serB (KI615_11065); phosphoserine / homoserine phosphotransferase: thrH.
O-Phospho-L-serine <=> 3-Phosphonooxypyruvate. O-Phospho-L-serine + 2-Oxoglutarate <=> 3-Phosphonooxypyruvate + L-Glutamate (R04173, EC 2.6.1.52). Catalysed by phosphoserine aminotransferase: serC (KI615_14965), KI615_18715.
L-Serine <=> L-Cysteine. L-Serine + Hydrogen sulfide <=> L-Cysteine + H2O (R00891, EC 4.2.1.22). Catalysed by cystathionine beta-synthase: KI615_10715.
L-Serine <=> L-Cystathionine. L-Serine + L-Homocysteine <=> L-Cystathionine + H2O (R01290, EC 4.2.1.22). Catalysed by cystathionine beta-synthase: KI615_10715.
L-Cystathionine <=> L-Cysteine. L-Cystathionine + H2O <=> L-Cysteine + Ammonia + 2-Oxobutanoate (R01001, EC 4.4.1.1). Catalysed by cystathionine gamma-lyase: KI615_10720.
L-Cystathionine <=> L-Homocysteine. L-Cystathionine + H2O <=> L-Homocysteine + Ammonia + Pyruvate (R01286, EC 4.4.1.13). Catalysed by cysteine-S-conjugate beta-lyase: KI615_21380.
L-Homocysteine <=> L-Methionine. 5-Methyltetrahydrofolate + L-Homocysteine <=> Tetrahydrofolate + L-Methionine (R00946, EC 2.1.1.13). Catalysed by 5-methyltetrahydrofolate--homocysteine methyltransferase: metH (KI615_00260).
2-(2'-Methylthio)ethylmalic acid <=> 3-(2'-Methylthio)ethylmalic acid (R08620, EC 4.2.1.170). Catalysed by 3-isopropylmalate/(R)-2-methylmalate dehydratase large subunit: leuC.
2-Oxo-5-methylthiopentanoic acid <=> Homomethionine. 2-Oxo-5-methylthiopentanoic acid + L-Amino acid <=> Homomethionine + 2-Oxo acid (R08622, EC 2.6.1.-). Catalysed by branched-chain amino acid aminotransferase: KI615_06185, KI615_21140.
D-Glycerate <=> 2-Phospho-D-glycerate. D-Glycerate + ATP <=> 2-Phospho-D-glycerate + ADP (R08572, EC 2.7.1.165). Catalysed by glycerate 2-kinase: KI615_06085.
2-Phospho-D-glycerate <=> Phosphoenolpyruvate. 2-Phospho-D-glycerate <=> Phosphoenolpyruvate + H2O (R00658, EC 4.2.1.11). Catalysed by enolase 1/2/3: eno (KI615_12330).
2-Phospho-D-glycerate <=> 3-Phospho-D-glycerate (R01518, EC 5.4.2.11, 5.4.2.12). Catalysed by 2,3-bisphosphoglycerate-independent phosphoglycerate mutase: gpmI (KI615_01440); 2,3-bisphosphoglycerate-dependent phosphoglycerate mutase: KI615_18190.
Ammonia <=> L-Glutamine. L-Glutamine + H2O <=> L-Glutamate + Ammonia (R00256, EC 3.5.1.38, 6.3.5.5). Catalysed by carbamoyl-phosphate synthase large subunit: carB; carbamoyl-phosphate synthase small subunit: carA; glutamin-(asparagin-)ase: KI615_03910.
L-Proline <=> (S)-1-Pyrroline-5-carboxylate. L-Proline + NAD+ <=> (S)-1-Pyrroline-5-carboxylate + NADH + H+ (R01248, EC 1.5.1.2). Catalysed by pyrroline-5-carboxylate reductase: KI615_20285.
L-Proline <=> (S)-1-Pyrroline-5-carboxylate. L-Proline + NADP+ <=> (S)-1-Pyrroline-5-carboxylate + NADPH + H+ (R01251, EC 1.5.1.2). Catalysed by pyrroline-5-carboxylate reductase: KI615_20285.
L-Proline <=> (S)-1-Pyrroline-5-carboxylate. L-Proline + Quinone <=> (S)-1-Pyrroline-5-carboxylate + Hydroquinone (R01253, EC 1.5.5.2). Catalysed by RHH-type transcriptional regulator, proline utilization regulon repressor / proline dehydrogenase / delta 1-pyrroline-5-carboxylate dehydrogenase: putA (KI615_09010).
ATP + Glycerol <=> ADP + sn-Glycerol 3-phosphate (R00847, EC 2.7.1.30). Catalysed by glycerol kinase: glpK (KI615_13455).
CDP-diacylglycerol <=> Phosphatidylserine. CDP-diacylglycerol + L-Serine <=> CMP + Phosphatidylserine (R01800, EC 2.7.8.8). Catalysed by CDP-diacylglycerol---serine O-phosphatidyltransferase: pssA (KI615_15620), pssA (KI615_19195).

The pathway described above: Biosynthesis of secondary metabolites - Dechloromonas denitrificans
KEGG pathway dden01110
